# Vitamin B6 metabolism - Ehrlichia ruminantium Welgevonden (South Africa)
KEGG pathway eru00750
Organism: Ehrlichia ruminantium Welgevonden (South Africa) (Prokaryotes > Bacteria > Alphaproteobacteria > Ehrlichia)
Genes are placed on KEGG's reference pathway by orthology. The organism may not use every step.
Class: Metabolism > Metabolism of cofactors and vitamins

## Reactions
3-Amino-2-oxopropyl phosphate => Pyridoxine phosphate. 3-Amino-2-oxopropyl phosphate + 1-Deoxy-D-xylulose 5-phosphate <=> Pyridoxine phosphate + Orthophosphate + 2 H2O (R05838, EC 2.6.99.2). Catalysed by pyridoxine 5-phosphate synthase: pdxJ (Erum2920).
Pyridoxine phosphate => Pyridoxal phosphate. Pyridoxine phosphate + Oxygen <=> Hydrogen peroxide + Pyridoxal phosphate (R00278, EC 1.4.3.5). Catalysed by pyridoxamine 5'-phosphate oxidase: pdxH (Erum1850).
Pyridoxine <=> Pyridoxal. Pyridoxine + Oxygen <=> Pyridoxal + Hydrogen peroxide (R01711, EC 1.4.3.5). Catalysed by pyridoxamine 5'-phosphate oxidase: pdxH.
Pyridoxamine phosphate => Pyridoxal phosphate. Pyridoxamine phosphate + H2O + Oxygen <=> Pyridoxal phosphate + Ammonia + Hydrogen peroxide (R00277, EC 1.4.3.5). Catalysed by pyridoxamine 5'-phosphate oxidase: pdxH.
Pyridoxamine <=> Pyridoxal. Pyridoxamine + H2O + Oxygen <=> Pyridoxal + Ammonia + Hydrogen peroxide (R01710, EC 1.4.3.5). Catalysed by pyridoxamine 5'-phosphate oxidase: pdxH.
